Methionine Metabolism in an organism or community that the file does not name
Subsystem of ST32125_grampos_2022gapclosed (jeremymchacon/comets_protocols), a genome-scale metabolic model of an organism or community that the file does not name. It holds 20 reactions and 17 genes.
The model file names no subsystems; reactions are grouped by the subsystem or pathway that their identifiers have in BiGG, VMH, KEGG or MetaCyc, so a group may be only a fragment of its pathway.

reaction | equation | compartment | EC | gene rule | PMID
HSERTA: Homoserine O trans acetylase | Acetyl-CoA + L-Homoserine <-> Coenzyme A + O Acetyl L homoserine | cytosol | 2.3.1.31 | ST2767723515 | -
AHSERL2: O acetylhomoserine  thiol  lyase | Hydrogen sulfide + O Acetyl L homoserine -> Acetate + H+ + L-Homocysteine | cytosol | 2.5.1.49 | ST2767727206 | -
AHCi: Adenosylhomocysteinase | S-Adenosyl-L-homocysteine + H2O <-> Adenosine + L-Homocysteine | cytosol | 3.3.1.1 | ST2767727992 | -
CYSTS: Cystathionine beta synthase | L-Homocysteine + L-Serine -> L-Cystathionine + H2O | cytosol | 4.2.1.22 | G_ST2767724613 or ST2767727924 | -
CYSTGL: Cystathionine g lyase | L-Cystathionine + H2O -> 2-Oxobutanoate + L-Cysteine + Ammonium | cytosol | 4.4.1.1 | G_ST2767727206 or ST2767729971 | -
METB1: Metb1 | L-Cysteine + O Acetyl L homoserine -> Acetate + L-Cystathionine + H+ | cytosol | 2.5.1.48 | ST2767727206 | -
CYSTL: Cystathionine b-lyase | L-Cystathionine + H2O -> L-Homocysteine + Ammonium + Pyruvate | cytosol | 4.4.1.8 | G_ST2767723623 or ST2767729971 | -
HCYSMT: Homocysteine S-methyltransferase | S-Adenosyl-L-methionine + L-Homocysteine -> S-Adenosyl-L-homocysteine + H+ + L-Methionine | cytosol | 2.1.1.10 | G_ST2767724805 or ST2767726675 | -
CYTOM: Cytosine 5 methyltransferase | S-Adenosyl-L-methionine + Cytosine <-> S-Adenosyl-L-homocysteine + H+ + 5-Methylcytosine | cytosol | 2.1.1.37 | - | -
METAT: Methionine adenosyltransferase | ATP + H2O + L-Methionine -> S-Adenosyl-L-methionine + Phosphate + Diphosphate | cytosol | 2.5.1.6 | ST2767729752 | -
METGL: Methionine g lyase | H2O + L-Methionine -> 2-Oxobutanoate + Ammonium + Methanethiol | cytosol | 4.4.1.11 | ST2767729971 | -
METOX1s: Methionine oxidation (spontaneous) | Hydrogen peroxide + L-Methionine -> H2O + L-Methionine Sulfoxide | cytosol | - | none (spontaneous) | -
METSOXR1: L-methionine-S-oxide reductase | L-Methionine Sulfoxide + Reduced thioredoxin -> H2O + L-Methionine + Oxidized thioredoxin | cytosol | 1.8.4.14 | G_ST2767723957 or ST2767727173 or ST2767731175 | -
METOX2s: Methionine oxidation 2 (spontaneous) | Hydrogen peroxide + L-Methionine -> H2O + L-methionine-R-sulfoxide | cytosol | - | none (spontaneous) | -
METSOXR2: L-methionine-R-sulfoxide reductase | L-methionine-R-sulfoxide + Reduced thioredoxin -> H2O + L-Methionine + Oxidized thioredoxin | cytosol | 1.8.4.14 | G_ST2767723957 or ST2767724909 or ST2767727173 | -
METS: Methionine synthase | 5-Methyltetrahydrofolate + L-Homocysteine -> H+ + L-Methionine + 5,6,7,8-Tetrahydrofolate | cytosol | 2.1.1.13 | ST2767729549 | -
SHSL1: O-succinylhomoserine lyase (L-cysteine) | L-Cysteine + O-Succinyl-L-homoserine -> L-Cystathionine + H+ + Succinate | cytosol | 2.5.1.48 | G_ST2767726177 or ST2767727206 | -
HSST: Homoserine O-succinyltransferase | L-Homoserine + Succinyl-CoA -> Coenzyme A + O-Succinyl-L-homoserine | cytosol | 2.3.1.46 | - | -
SHSL2r: O-succinylhomoserine lyase (H2S) | Hydrogen sulfide + O-Succinyl-L-homoserine -> H+ + L-Homocysteine + Succinate | cytosol | 2.5.1.48 | ST2767727206 | -
SHSL4r: O succinylhomoserine lyase  elimination   reversible | H2O + O-Succinyl-L-homoserine -> 2-Oxobutanoate + H+ + Ammonium + Succinate | cytosol | 4.2.99.9 | G_ST2767726177 or ST2767727206 | -